Starch and sucrose metabolism in Lactobacillus gasseri CECT 5714
Subsystem of AGORA2 Lactobacillus gasseri CECT 5714, a genome-scale metabolic model of Lactobacillus gasseri CECT 5714, version 2.01. It holds 18 reactions and 14 genes.
Reactions are grouped by the subsystem they have in other AGORA2 strains.

reaction | equation | compartment | EC | gene rule | PMID
Alpha-Amylase, Extracellular (Strch1 -> Strch2) | 8 Water + starch, structure 1 (1,6-{7[1,4-Glc], 4[1,4-Glc]}) -> 8 D-glucose + starch, structure 2 (1,6-{2[1,4-Glc], [1,4-Glc]}) | extracellular | - | - | -
Oligo-1, 6-Glucosidase (Strch2 ->Strch3), Extracellular | Water + starch, structure 2 (1,6-{2[1,4-Glc], [1,4-Glc]}) -> D-glucose + Maltose | extracellular | - | - | -
1,4-beta-D-Glucan glucohydrolase | cellobiose + Water -> 2 D-glucose | cytoplasm | 3.2.1.21 | WP_003656568.1 or A131_RS03225 | -
beta-glucosidase (methyl-alpha-D-glucoside) | Water + alpha-Methyl-D-glucoside <-> D-glucose + methanol | cytoplasm | 3.2.1.21 | WP_003656568.1 or A131_RS03225 | -
beta-glucosidase | Water + beta-Methylglucoside <-> D-glucose + methanol | cytoplasm | 3.2.1.21 | WP_003656568.1 or A131_RS03225 | -
Maltose phosphorylase | Maltose + hydrogenphosphate <-> beta D-Glucose 1-phosphate + D-glucose | cytoplasm | 2.4.1.8 | (A131_RS04115 and (A131_RS04115 or WP_003647892.1)) or WP_003647926.1 | -
alpha,alpha-Trehalose:orthophosphate beta-D-glucosyltransferase | hydrogenphosphate + Trehalose <-> beta D-Glucose 1-phosphate + D-glucose | cytoplasm | 2.4.1.64 | (WP_003647892.1 or A131_RS04115) and A131_RS04115 | -
Maltodextrin glucosidase (dextrin) | Dextrin + 5 Water -> 6 D-glucose | cytoplasm | 3.2.1.20 | A131_RS04125 | -
beta-fructofuranosidase | Water + Sucrose 6-phosphate -> D-Fructose + D-Glucose 6-phosphate | cytoplasm | 3.2.1.26 | A131_RS08395 | -
3 phospho D glyceroyl phosphate alpha D glucose 1 phosphate 6 phosphotransferase | 3-Phospho-D-glyceroyl phosphate + D-Glucose 1-phosphate <-> 3-Phospho-D-glycerate + Alpha-D-Glucose 1,6-bisphosphate | cytoplasm | - | A131_RS01430 | -
Isomaltose 6-alpha-D-glucanohydrolase | Water + Isomaltose, Brachiose -> 2 D-glucose | cytoplasm | 3.2.1.10 | A131_RS04125 | -
Maltodextrin glucosidase (maltoheptaose) | Water + maltoheptaose -> D-glucose + Maltohexaose | cytoplasm | 3.2.1.1 | A131_RS04125 | -
Maltodextrin glucosidase (maltohexaose) | Water + Maltohexaose -> D-glucose + maltopentaose | cytoplasm | 3.2.1.1 | A131_RS04125 | -
Maltodextrin glucosidase (maltopentaose) | Water + maltopentaose -> D-glucose + Maltotetraose | cytoplasm | 3.2.1.1 | A131_RS04125 | -
Maltodextrin glucosidase (maltotetraose) | Water + Maltotetraose -> D-glucose + maltotriose | cytoplasm | 3.2.1.1 | A131_RS04125 | -
Maltodextrin Glucosidase (Maltotriose) | Water + maltotriose -> D-glucose + Maltose | cytoplasm | 3.2.1.20 | A131_RS04125 | -
Alpha-Glucosidase | Water + Maltose -> 2 D-glucose | cytoplasm | 3.2.1.20 | A131_RS04125 or WP_031266044.1 or A131_RS06025 or A131_RS08480 | -
trehalose-6-phosphate hydrolase | Water + alpha,alpha-Trehalose 6-phosphate -> D-Glucose 6-phosphate + D-glucose | cytoplasm | 3.2.1.93 | A131_RS02830 or WP_003647636.1 or A131_RS02905 | -

Genes: WP_003656568.1, A131_RS03225, A131_RS04125, A131_RS08395, A131_RS01430, WP_031266044.1, A131_RS06025, A131_RS08480, A131_RS04115, WP_003647892.1, WP_003647926.1, A131_RS02830, WP_003647636.1, A131_RS02905